One subsystem of Salmonella enterica subsp. enterica serovar Typhimurium str. LT2 (cnapy-org/metabolic-pathway-maps), a genome-scale metabolic model of Salmonella enterica subsp. enterica serovar Typhimurium str. LT2: 184 reactions and 158 genes.

1. Acyl-carrier protein synthase, EC 2.7.8.7
   Apoprotein + CoA → Acyl carrier protein + H+ + Adenosine 3',5'-bisphosphate  (cytosol)
   Genes: acpS or acpT

2. 4-amino-4-deoxychorismate synthase, EC 2.6.1.85
   Chorismate + L-Glutamine → 4-amino-4-deoxychorismate + L-Glutamate  (cytosol)
   Genes: pabA and pabB

3. 4-aminobenzoate synthase, EC 4.1.3.38
   4-amino-4-deoxychorismate → 4-Aminobenzoate + H+ + Pyruvate  (cytosol)
   Genes: pabC

4. Dihydropteroate synthase, EC 2.5.1.15
   4-Aminobenzoate + 6-hydroxymethyl-dihydropterin pyrophosphate → Dihydropteroate + Diphosphate  (cytosol)
   Genes: folP

5. Dihydrofolate synthase, EC 6.3.2.12, 6.3.2.17
   ATP + Dihydropteroate + L-Glutamate → ADP + 7,8-Dihydrofolate + H+ + Phosphate  (cytosol)
   Genes: folC

6. Dihydrofolate reductase, EC 1.5.1.3
   7,8-Dihydrofolate + H+ + NADPH ⇌ NADP+ + 5,6,7,8-Tetrahydrofolate  (cytosol)
   Genes: folA

7. 1-deoxy-D-xylulose 5-phosphate synthase, EC 2.2.1.7
   Glyceraldehyde 3-phosphate + H+ + Pyruvate → CO2 + 1-deoxy-D-xylulose 5-phosphate  (cytosol)
   Genes: dxs

8. 1-deoxy-D-xylulose reductoisomerase, EC 1.1.1.267
   1-deoxy-D-xylulose 5-phosphate + H+ + NADPH → 2-C-methyl-D-erythritol 4-phosphate + NADP+  (cytosol)
   Genes: dxr

9. 2-C-methyl-D-erythritol 4-phosphate cytidylyltransferase, EC 2.7.7.60
   2-C-methyl-D-erythritol 4-phosphate + CTP + H+ → 4-(cytidine 5'-diphospho)-2-C-methyl-D-erythritol + Diphosphate  (cytosol)
   Genes: ispD

10. 4-(cytidine 5'-diphospho)-2-C-methyl-D-erythritol kinase, EC 2.7.1.148
   4-(cytidine 5'-diphospho)-2-C-methyl-D-erythritol + ATP → 2-phospho-4-(cytidine 5'-diphospho)-2-C-methyl-D-erythritol + ADP + H+  (cytosol)
   Genes: ipk

11. 2-C-methyl-D-erythritol 2,4-cyclodiphosphate synthase, EC 4.6.1.12
   2-phospho-4-(cytidine 5'-diphospho)-2-C-methyl-D-erythritol → 2-C-methyl-D-erythritol 2,4-cyclodiphosphate + CMP  (cytosol)
   Genes: ispF

12. 2C-methyl-D-erythritol 2,4 cyclodiphosphate dehydratase
   2-C-methyl-D-erythritol 2,4-cyclodiphosphate + NADH → 1-hydroxy-2-methyl-2-(E)-butenyl 4-diphosphate + H2O + NAD+  (cytosol)
   Genes: gcpE

13. 1-hydroxy-2-methyl-2-(E)-butenyl 4-diphosphate reductase (dmpp), EC 1.17.1.2
   1-hydroxy-2-methyl-2-(E)-butenyl 4-diphosphate + H+ + NADH → Dimethylallyl diphosphate + H2O + NAD+  (cytosol)
   Genes: lytB

14. Dimethylallyltranstransferase, EC 2.5.1.1
   Dimethylallyl diphosphate + Isopentenyl diphosphate → Geranyl diphosphate + Diphosphate  (cytosol)
   Genes: ispA

15. Geranyltranstransferase, EC 2.5.1.10
   Geranyl diphosphate + Isopentenyl diphosphate → Farnesyl diphosphate + Diphosphate  (cytosol)
   Genes: ispA

16. Heme O synthase, EC 2.5.1.-
   Farnesyl diphosphate + H2O + Protoheme → Heme O + Diphosphate  (cytosol)
   Genes: cyoE

17. Octaprenyl pyrophosphate synthase, EC 2.5.1.90
   Farnesyl diphosphate + 5 Isopentenyl diphosphate → All-trans-Octaprenyl diphosphate + 5 Diphosphate  (cytosol)
   Genes: ispB

18. 1,4-dihydroxy-2-naphthoate octaprenyltransferase, EC 2.5.1.74
   1,4-Dihydroxy-2-naphthoate + H+ + All-trans-Octaprenyl diphosphate → 2-Demethylmenaquinol 8 + CO2 + Diphosphate  (cytosol)
   Genes: menA

19. S-adenosylmethione:2-demthylmenaquinole methyltransferase (menaquinone 8), EC 2.1.1.163
   2-Demethylmenaquinol 8 + S-Adenosyl-L-methionine → S-Adenosyl-L-homocysteine + H+ + Menaquinol 8  (cytosol)
   Genes: ubiE

20. Hydroxybenzoate octaprenyltransferase, EC 2.5.1.39
   4-Hydroxybenzoate + All-trans-Octaprenyl diphosphate → 3-Octaprenyl-4-hydroxybenzoate + Diphosphate  (cytosol)
   Genes: ubiA

21. Octaprenyl-hydroxybenzoate decarboxylase, EC 4.1.1.98
   3-Octaprenyl-4-hydroxybenzoate + H+ → 2-Octaprenylphenol + CO2  (cytosol)
   Genes: yigC or ubiX

22. 2-Octaprenylphenol hydroxylase
   2-Octaprenylphenol + 0.5 O2 → 2-Octaprenyl-6-hydroxyphenol  (cytosol)
   Genes: aarF

23. 2-octaprenyl-6-hydroxyphenol methylase, EC 2.1.1.222
   2-Octaprenyl-6-hydroxyphenol + S-Adenosyl-L-methionine → 2-Octaprenyl-6-methoxyphenol + S-Adenosyl-L-homocysteine + H+  (cytosol)
   Genes: ubiG

24. 2-octaprenyl-6-methoxyphenol hydroxylase
   2-Octaprenyl-6-methoxyphenol + 0.5 O2 → 2-Octaprenyl-6-methoxy-1,4-benzoquinol  (cytosol)
   Genes: ubiH

25. 2-Octaprenyl-6-methoxy-benzoquinol methylase, EC 2.1.1.201
   2-Octaprenyl-6-methoxy-1,4-benzoquinol + S-Adenosyl-L-methionine → 2-Octaprenyl-3-methyl-6-methoxy- 1,4-benzoquinol + S-Adenosyl-L-homocysteine + H+  (cytosol)
   Genes: ubiE

26. 2-Octaprenyl-3-methyl-6-methoxy-1,4-benzoquinol hydroxylase
   2-Octaprenyl-3-methyl-6-methoxy- 1,4-benzoquinol + 0.5 O2 → 2-Octaprenyl-3-methyl-5-hydroxy-6-methoxy-1,4-benzoquinol  (cytosol)
   Genes: ubiF

27. 3-Dimethylubiquinonol 3-methyltransferase, EC 2.1.1.64
   2-Octaprenyl-3-methyl-5-hydroxy-6-methoxy-1,4-benzoquinol + S-Adenosyl-L-methionine → S-Adenosyl-L-homocysteine + H+ + Ubiquinol-8  (cytosol)
   Genes: ubiG

28. 2-Octaprenyl-3-methyl-6-methoxy-1,4-benzoquinol hydroxylase (anaerobic)
   2-Octaprenyl-3-methyl-6-methoxy- 1,4-benzoquinol + 2 ATP + 3 H2O + NAD+ → 2-Octaprenyl-3-methyl-5-hydroxy-6-methoxy-1,4-benzoquinol + 2 ADP + 3 H+ + NADH + 2 Phosphate  (cytosol)

29. 2-octaprenyl-6-methoxyphenol hydroxylase (anaerobic)
   2-Octaprenyl-6-methoxyphenol + 2 ATP + 3 H2O + NAD+ → 2-Octaprenyl-6-methoxy-1,4-benzoquinol + 2 ADP + 3 H+ + NADH + 2 Phosphate  (cytosol)

30. 2-Octaprenylphenol hydroxylase (anaerobic)
   2-Octaprenylphenol + 2 ATP + 3 H2O + NAD+ → 2-Octaprenyl-6-hydroxyphenol + 2 ADP + 3 H+ + NADH + 2 Phosphate  (cytosol)

31. Undecaprenyl diphosphate synthase, EC 2.5.1, 2.5.1.31, 2.5.1.
   Farnesyl diphosphate + 8 Isopentenyl diphosphate → 8 Diphosphate + Undecaprenyl diphosphate  (cytosol)
   Genes: uppS

32. Isopentenyl-diphosphate D-isomerase, EC 5.3.3.2
   Isopentenyl diphosphate ⇌ Dimethylallyl diphosphate  (cytosol)
   Genes: idi

33. 1-hydroxy-2-methyl-2-(E)-butenyl 4-diphosphate reductase (ipdp), EC 1.17.1.2
   1-hydroxy-2-methyl-2-(E)-butenyl 4-diphosphate + H+ + NADH → H2O + Isopentenyl diphosphate + NAD+  (cytosol)
   Genes: lytB

34. Pyridoxine 5'-phosphate synthase
   1-deoxy-D-xylulose 5-phosphate + NAD+ + O-Phospho-4-hydroxy-L-threonine → CO2 + 2 H2O + H+ + NADH + Pyridoxine 5'-phosphate + Phosphate  (cytosol)
   Genes: (pdxA or STM0163) and pdxJ

35. Pyridoxine 5'-phosphate oxidase (anaerboic
   NAD+ + Pyridoxine 5'-phosphate → H+ + NADH + Pyridoxal 5'-phosphate  (cytosol)

36. D-alanine transaminase
   D-Alanine + Pyridoxal 5'-phosphate → Pyridoxamine 5'-phosphate + Pyruvate  (cytosol)
   Genes: glyA or ltaA

37. Hypothetical enyme, EC 3.1.3.74
   H2O + Pyridoxamine 5'-phosphate → Phosphate + Pyridoxamine  (cytosol)

38. Pyridoxamine kinase, EC 2.7.1.35
   ATP + Pyridoxamine → ADP + H+ + Pyridoxamine 5'-phosphate  (cytosol)
   Genes: pdxK

39. Pyridoxamine 5'-phosphate oxidase, EC 1.4.3.5
   H2O + O2 + Pyridoxamine 5'-phosphate → Hydrogen peroxide + Ammonium + Pyridoxal 5'-phosphate  (cytosol)
   Genes: pdxH

40. Alanine transaminase
   L-Alanine + Pyridoxal 5'-phosphate → Pyridoxamine 5'-phosphate + Pyruvate  (cytosol)
   Genes: ltaA or glyA

41. Pyridoxal 5-phosphate phosphatase, EC 3.1.3.74
   H2O + Pyridoxal 5'-phosphate → Phosphate + Pyridoxal  (cytosol)

42. Pyridoxal kinase, EC 2.7.1.35
   ATP + Pyridoxal → ADP + H+ + Pyridoxal 5'-phosphate  (cytosol)
   Genes: pdxK or pdxY

43. Pyridoxine 5'-phosphate oxidase, EC 1.4.3.5
   O2 + Pyridoxine 5'-phosphate → Hydrogen peroxide + Pyridoxal 5'-phosphate  (cytosol)
   Genes: pdxH

44. Pyridoxine 5-phosphate phosphatase, EC 3.1.3.74
   H2O + Pyridoxine 5'-phosphate → Phosphate + Pyridoxine  (cytosol)

45. Pyridoxine kinase, EC 2.7.1.35
   ATP + Pyridoxine → ADP + H+ + Pyridoxine 5'-phosphate  (cytosol)
   Genes: pdxK

46. Thiazole phosphate synthesis
   ATP + L-Cysteine + 1-deoxy-D-xylulose 5-phosphate + L-Tyrosine → 4-Hydroxy-benzyl alcohol + 4-Methyl-5-(2-phosphoethyl)-thiazole + L-Alanine + AMP + CO2 + H2O + H+ + Diphosphate  (cytosol)
   Genes: thiI and thiF and nifS and thiG and thiH and STM4161

47. Thiamine-phosphate diphosphorylase, EC 2.5.1.3
   2-Methyl-4-amino-5-hydroxymethylpyrimidine diphosphate + 4-Methyl-5-(2-phosphoethyl)-thiazole + H+ → Diphosphate + Thiamin monophosphate  (cytosol)
   Genes: thiE

48. Thiamine-phosphate kinase, EC 2.7.4.16
   ATP + Thiamin monophosphate → ADP + Thiamine diphosphate  (cytosol)
   Genes: thiL

49. 2-oxoglutarate decarboxylase, EC 4.1.1.71
   2-Oxoglutarate + H+ + Thiamine diphosphate → CO2 + Succinate semialdehyde-thiamin diphosphate anion  (cytosol)
   Genes: menD

50. 2-succinyl-6-hydroxy-2,4-cyclohexadiene 1-carboxylate synthase
   Isochorismate + Succinate semialdehyde-thiamin diphosphate anion → 2-Succinyl-6-hydroxy-2,4-cyclohexadiene-1-carboxylate + Pyruvate + Thiamine diphosphate  (cytosol)
   Genes: menD

51. O-succinylbenzoate-CoA synthase, EC 4.2.1.113
   2-Succinyl-6-hydroxy-2,4-cyclohexadiene-1-carboxylate → H2O + O-Succinylbenzoate  (cytosol)
   Genes: menC

52. O-succinylbenzoate-CoA ligase, EC 6.2.1.26
   ATP + CoA + O-Succinylbenzoate → AMP + Diphosphate + O-Succinylbenzoyl-CoA  (cytosol)
   Genes: menE

53. Naphthoate synthase, EC 4.1.3.36
   O-Succinylbenzoyl-CoA → CoA + 1,4-Dihydroxy-2-naphthoate  (cytosol)
   Genes: menB

54. Thiamin pyrophosphatase, EC 3.6.1, 3.6.1.-, 3.6.1.15
   H2O + Thiamine diphosphate → H+ + Phosphate + Thiamin monophosphate  (cytosol)
   Genes: ymfB

55. 8-amino-7-oxononanoate synthase, EC 2.3.1.47
   L-Alanine + H+ + Pimeloyl-CoA ⇌ 8-Amino-7-oxononanoate + CO2 + CoA  (cytosol)
   Genes: bioF

56. Adenosylmethionine-8-amino-7-oxononanoate transaminase, EC 2.6.1.62
   8-Amino-7-oxononanoate + S-Adenosyl-L-methionine ⇌ S-Adenosyl-4-methylthio-2-oxobutanoate + 7,8-Diaminononanoate  (cytosol)
   Genes: bioA

57. Dethiobiotin synthase, EC 6.3.3.3
   ATP + CO2 + 7,8-Diaminononanoate → ADP + Dethiobiotin + 3 H+ + Phosphate  (cytosol)
   Genes: bioD or ynfK

58. Biotin synthase, EC 2.8.1.6
   S-Adenosyl-L-methionine + Dethiobiotin + Sulfur → Biotin + 5'-Deoxyadenosine + H+ + L-Methionine  (cytosol)
   Genes: bioB

59. 5'-deoxyadenosine nuclosidase
   5'-Deoxyadenosine + H2O → 5'-deoxyribose + Adenine  (cytosol)
   Genes: pfs

60. Gamma-glutamylcysteine synthetase, EC 6.3.2.2
   ATP + L-Cysteine + L-Glutamate → ADP + Gamma-L-Glutamyl-L-cysteine + H+ + Phosphate  (cytosol)
   Genes: gshA

61. Glutathione synthetase, EC 6.3.2.3
   ATP + Gamma-L-Glutamyl-L-cysteine + Glycine → ADP + Reduced glutathione + H+ + Phosphate  (cytosol)
   Genes: gshB

62. Formaldehyde glutathione ligase (spontaneous), EC 4.4.1.22
   Formaldehyde + Reduced glutathione ⇌ Hydroxymethylglutathione  (cytosol)
   Genes: none (spontaneous)

63. Formaldehyde dehydrogenase, EC 1.1.1, 1.1.1.284
   Hydroxymethylglutathione + NAD+ ⇌ S-Formylglutathione + H+ + NADH  (cytosol)
   Genes: STM1627

64. S-Formylglutathione hydralase, EC 3.1.2.12
   S-Formylglutathione + H2O → Formate + Reduced glutathione + H+  (cytosol)
   Genes: yeiG

65. Glutathione oxidoreductase, EC 1.8.1.7
   Oxidized glutathione + H+ + NADPH ⇌ 2 Reduced glutathione + NADP+  (cytosol)
   Genes: gor

66. Glutamyl-tRNA synthetase, EC 6.1.1, 6.1.1.17, 6.1.1.24
   ATP + L-Glutamate + TRNA (Glu) → AMP + L-Glutamyl-tRNA(Glu) + Diphosphate  (cytosol)
   Genes: gltX

67. Glutamyl-tRNA reductase, EC 1.2.1.70
   L-Glutamyl-tRNA(Glu) + H+ + NADPH → L-Glutamate 1-semialdehyde + NADP+ + TRNA (Glu)  (cytosol)
   Genes: hemA

68. Glutamate-1-semialdehyde aminotransferase, EC 5.4.3.8
   L-Glutamate 1-semialdehyde ⇌ 5-Amino-4-oxopentanoate  (cytosol)
   Genes: hemL

69. Porphobilinogen synthase, EC 4.2.1.24
   2 5-Amino-4-oxopentanoate → 2 H2O + H+ + Porphobilinogen  (cytosol)
   Genes: hemB

70. Hydroxymethylbilane synthase, EC 2.5.1.61, 4.3.1.8
   H2O + 4 Porphobilinogen → Hydroxymethylbilane + 4 Ammonium  (cytosol)
   Genes: hemC

71. Uroporphyrinogen-III synthase, EC 4.2.1.75
   Hydroxymethylbilane → H2O + Uroporphyrinogen III  (cytosol)
   Genes: hemD

72. Uroporphyrinogen methyltransferase, EC 2.1.1.107
   2 S-Adenosyl-L-methionine + Uroporphyrinogen III → 2 S-Adenosyl-L-homocysteine + Dihydrosirohydrochlorin + H+  (cytosol)
   Genes: hemX or cysG

73. Sirohydrochlorin dehydrogenase (NAD), EC 1.3.1.76
   Dihydrosirohydrochlorin + NAD+ → H+ + NADH + Sirohydrochlorin  (cytosol)
   Genes: cysG

74. Sirohydrochlorin ferrochelatase, EC 4.99.1.4
   Fe2+ + Sirohydrochlorin → 3 H+ + Siroheme  (cytosol)
   Genes: cysG

75. Sirohydrochlorin cobaltochelatase, EC 4.99.1.3
   Co2+ + Dihydrosirohydrochlorin → Cobalt-precorrin-2 + 2 H+  (cytosol)
   Genes: cbiK or cysG

76. Cobalt precorrin 2 methyltransferase
   S-Adenosyl-L-methionine + Cobalt-precorrin-2 → S-Adenosyl-L-homocysteine + Cobalt-precorrin-3 + H+  (cytosol)
   Genes: cbiL

77. Cobalt precorrin 3 C17 methyltransferase
   S-Adenosyl-L-methionine + Cobalt-precorrin-3 → S-Adenosyl-L-homocysteine + Cobalt-precorrin-4  (cytosol)
   Genes: cbiH

78. Cobalt precorrin 4 methyltransferase, EC 2.1.1.271
   S-Adenosyl-L-methionine + Cobalt-precorrin-4 → S-Adenosyl-L-homocysteine + Cobalt-precorrin-5a + H+  (cytosol)
   Genes: cbiF

79. Cobalt precorrin 5a deacetylation, EC 3.7.1.12
   Cobalt-precorrin-5a + H2O → Acetaldehyde + Cobalt-precorrin-5b + H+  (cytosol)
   Genes: cbiG

80. Cobalt precorrin 5b methyltransferase, EC 2.1.1.195
   S-Adenosyl-L-methionine + Cobalt-precorrin-5b → S-Adenosyl-L-homocysteine + Cobalt-precorrin-6a + H+  (cytosol)
   Genes: cbiD

81. Cobalt precorrin 6a reductase
   Cobalt-precorrin-6a + H+ + NADPH → Cobalt-precorrin-6b + NADP+  (cytosol)
   Genes: cbiJ

82. Cobalt precorrin 6b methyltransferase
   S-Adenosyl-L-methionine + Cobalt-precorrin-6b → S-Adenosyl-L-homocysteine + Cobalt-precorrin-7 + H+  (cytosol)
   Genes: cbiE

83. Cobalt precorrin 7 methyltransferase decarboxylase
   S-Adenosyl-L-methionine + Cobalt-precorrin-7 → S-Adenosyl-L-homocysteine + CO2 + Cobalt-precorrin-8x  (cytosol)
   Genes: cbiT

84. Cobalt precorrin 8x isomerase, EC 5.4.99.60
   Cobalt-precorrin-8x ⇌ Cobyrinate  (cytosol)
   Genes: cbiC

85. Cobyrinate amidation
   2 ATP + Cobyrinate + 2 L-Glutamine + 2 H2O → 2 ADP + Cob-II-yrinate-a-c-diamide + 2 L-Glutamate + 2 H+ + 2 Phosphate  (cytosol)
   Genes: cbiA

86. Cob II yrinate a c diamide reductase
   2 Cob-II-yrinate-a-c-diamide + Reduced FMN ⇌ 2 Cob-I-yrinate-a-c-diamide + FMN + 2 H+  (cytosol)
   Genes: none (spontaneous)

87. Cob I yrinate a c diamide adenosyltransferase 1
   ATP + Cob-I-yrinate-a-c-diamide + H+ ⇌ Adenosyl-cobyrinate-a-c-diamide + Inorganic triphosphate  (cytosol)
   Genes: pduO or btuR

88. Adenosylcobyric acid synthase
   Adenosyl-cobyrinate-a-c-diamide + 4 ATP + 4 L-Glutamine + 4 H2O → Adenosylcobyric-acid + 4 ADP + 4 L-Glutamate + 4 H+ + 4 Phosphate  (cytosol)
   Genes: cbiP

89. Adenosyl cobinamide phosphate synthase
   Adenosylcobyric-acid + D-1-Aminopropan-2-ol-O-phosphate + ATP → Adenosyl cobinamide phosphate + ADP + H+ + Phosphate  (cytosol)
   Genes: cibB

90. Adenosyl cobinamide phosphate guanyltransferase, EC 2.7.7.62
   Adenosyl cobinamide phosphate + GTP + H+ → Adenosine-GDP-cobinamide + Diphosphate  (cytosol)
   Genes: cobU

91. Adenosylcobalamin phosphate synthase
   N1-(5-Phospho-alpha-D-ribosyl)-5,6-dimethylbenzimidazole + Adenosine-GDP-cobinamide → Adenosylcobalamin-phosphate + GMP + H+  (cytosol)
   Genes: cobS

92. Adenosylcobalamin phosphate phosphatase
   Adenosylcobalamin-phosphate [cytosol] + H2O [periplasm] → Adenosylcobalamin [cytosol] + Phosphate [periplasm]
   Genes: cobC

93. Cob(I)alamin adenosyltransferase, EC 2.5.1.17
   ATP + Cob(I)alamin + H+ ⇌ Adenosylcobalamin + Inorganic triphosphate  (cytosol)
   Genes: pduO or btuR or eutT

94. Cobinamide adenyltransferase, EC 2.5.1.17
   ATP + Cobinamide + H+ ⇌ Adenosyl cobinamide + Inorganic triphosphate  (cytosol)
   Genes: btuR

95. Adenosyl cobinamide kinase, EC 2.7.1.156
   Adenosyl cobinamide + ATP → Adenosyl cobinamide phosphate + ADP + H+  (cytosol)
   Genes: cobU or ycfN

96. O-Phospho-4-hydroxy-L-threonine:2-oxoglutarate aminotransferase, EC 2.6.1.52
   L-Glutamate + 2-Oxo-3-hydroxy-4-phosphobutanoate ⇌ 2-Oxoglutarate + O-Phospho-4-hydroxy-L-threonine  (cytosol)
   Genes: serC

97. Cob I yrinate a c diamide adenosyltransferase 2
   ATP + Cob-I-yrinate-a-c-diamide + H2O → Adenosyl-cobyrinate-a-c-diamide + Phosphate + Diphosphate  (cytosol)
   Genes: eutT

98. FMN adenylyltransferase, EC 2.7.7.2
   ATP + FMN + H+ → FAD + Diphosphate  (cytosol)
   Genes: ribF

99. FMN reductase, EC 1.5.1.-, 1.5.1.36, 1.5.1.39
   FMN + H+ + NADH → Reduced FMN + NAD+  (cytosol)
   Genes: ubiB

100. FMN reductase, EC 1.5.1.-, 1.5.1.38, 1.5.1.39
   FMN + H+ + NADPH → Reduced FMN + NADP+  (cytosol)
   Genes: (cysI and cysJ) or ubiB

101. Uroporphyrinogen decarboxylase (uroporphyrinogen III), EC 4.1.1.37
   4 H+ + Uroporphyrinogen III → 4 CO2 + Coproporphyrinogen III  (cytosol)
   Genes: hemE

102. Coproporphyrinogen oxidase (O2 required), EC 1.3.3.3
   Coproporphyrinogen III + 2 H+ + O2 → 2 CO2 + 2 H2O + Protoporphyrinogen IX  (cytosol)
   Genes: hemF

103. Protoporphyrinogen oxidase (aerobic), EC 1.3.3.4
   1.5 O2 + Protoporphyrinogen IX → 3 H2O + Protoporphyrin  (cytosol)
   Genes: hemG

104. Ferrochelatase, EC 4.99.1.1
   Fe2+ + Protoporphyrin → 2 H+ + Protoheme  (cytosol)
   Genes: hemH

105. Protoporphyrinogen oxidase (anaerobic), EC 1.3.3.4
   3 Fumarate + Protoporphyrinogen IX → Protoporphyrin + 3 Succinate  (cytosol)
   Genes: hemG

106. Oxygen Independent coproporphyrinogen-III oxidase, EC 1.3.98.3, 1.3.99.22
   2 S-Adenosyl-L-methionine + Coproporphyrinogen III → 2 CO2 + 2 5'-Deoxyadenosine + 2 L-Methionine + Protoporphyrinogen IX  (cytosol)
   Genes: hemN

107. 4-amino-2-methyl-5-phosphomethylpyrimidine synthetase
   5-amino-1-(5-phospho-D-ribosyl)imidazole + H2O + NAD+ → 4-Amino-2-methyl-5-phosphomethylpyrimidine + 2 Formate + 3 H+ + NADH  (cytosol)
   Genes: thiC

108. Phosphomethylpyrimidine kinase, EC 2.7.4.7
   4-Amino-2-methyl-5-phosphomethylpyrimidine + ATP → 2-Methyl-4-amino-5-hydroxymethylpyrimidine diphosphate + ADP  (cytosol)
   Genes: thiD

109. 2-Methyl-4-amino-5-hydroxymethylpyrimidine diphosphatase
   2-Methyl-4-amino-5-hydroxymethylpyrimidine diphosphate + H2O → 4-Amino-2-methyl-5-phosphomethylpyrimidine + H+ + Phosphate  (cytosol)
   Genes: cof or ymfB

110. Aspartate 1-decarboxylase, EC 4.1.1.11, 4.1.1.15
   L-Aspartate + H+ → Beta-Alanine + CO2  (cytosol)
   Genes: panD

111. Pantothenate synthase, EC 6.3.2.1
   Beta-Alanine + ATP + (R)-Pantoate → AMP + H+ + (R)-Pantothenate + Diphosphate  (cytosol)
   Genes: panC

112. Pantothenate kinase, EC 2.7.1.33
   ATP + (R)-Pantothenate → D-4'-Phosphopantothenate + ADP + H+  (cytosol)
   Genes: coaA

113. Phosphopantothenate-cysteine ligase, EC 6.3.2.5
   D-4'-Phosphopantothenate + CTP + L-Cysteine → N-((R)-4-Phosphopantothenoyl)-L-cysteine + CMP + H+ + Diphosphate  (cytosol)
   Genes: dfp

114. Phosphopantothenoylcysteine decarboxylase, EC 4.1.1.36
   N-((R)-4-Phosphopantothenoyl)-L-cysteine + H+ → CO2 + Pantetheine 4'-phosphate  (cytosol)
   Genes: dfp

115. Pantetheine-phosphate adenylyltransferase, EC 2.7.7.3
   ATP + H+ + Pantetheine 4'-phosphate → Dephospho-CoA + Diphosphate  (cytosol)
   Genes: kdtB

116. Dephospho-CoA kinase, EC 2.7.1.24
   ATP + Dephospho-CoA → ADP + CoA + H+  (cytosol)
   Genes: yacE

117. Triphosphoribosyl-dephospho-CoA synthase, EC 2.4.2.52
   ATP + Dephospho-CoA → 2'-(5''-triphosphoribosyl)-3'-dephospho-CoA + Adenine  (cytosol)
   Genes: citG

118. L-aspartate oxidase
   L-Aspartate + Ubiquinone-8 → H+ + Iminoaspartate + Ubiquinol-8  (cytosol)
   Genes: nadB

119. Quinolinate synthase, EC 2.5.1.72
   Dihydroxyacetone phosphate + Iminoaspartate → 2 H2O + Phosphate + Quinolinate  (cytosol)
   Genes: nadA

120. Nicotinate-nucleotide diphosphorylase (carboxylating), EC 2.4.2.19
   2 H+ + 5-Phospho-alpha-D-ribose 1-diphosphate + Quinolinate → CO2 + Nicotinate D-ribonucleotide + Diphosphate  (cytosol)
   Genes: nadC

121. Nicotinate-nucleotide dimethylbenzimidazole phosphoribosyltransferase, EC 2.4.2.21
   5,6-Dimethylbenzimidazole + Nicotinate D-ribonucleotide → N1-(5-Phospho-alpha-D-ribosyl)-5,6-dimethylbenzimidazole + H+ + Nicotinate  (cytosol)
   Genes: cobT or cobB

122. Nicotinic acid mononucleotide pyrophosphorylase, EC 6.3.4.21
   ATP + H2O + Nicotinate + 5-Phospho-alpha-D-ribose 1-diphosphate → ADP + Nicotinate D-ribonucleotide + Phosphate + Diphosphate  (cytosol)
   Genes: pncB

123. L-aspartate oxidase
   L-Aspartate + Menaquinone 8 → H+ + Iminoaspartate + Menaquinol 8  (cytosol)
   Genes: nadB

124. L-aspartate oxidase, EC 1.5.99
   L-Aspartate + Fumarate → H+ + Iminoaspartate + Succinate  (cytosol)
   Genes: nadB

125. L-aspartate oxidase, EC 1.4.3.16
   L-Aspartate + O2 → Hydrogen peroxide + H+ + Iminoaspartate  (cytosol)
   Genes: nadB

126. Biotin sulfoxide reductase
   D-biotin d-sulfoxide + H+ + NADH → Biotin + H2O + NAD+  (cytosol)
   Genes: bisC

127. Biotin sulfoxide reductase, EC 1.-.-.-
   D-biotin d-sulfoxide + H+ + NADPH → Biotin + H2O + NADP+  (cytosol)
   Genes: bisC

128. Chorismate pyruvate lyase, EC 4.1.3.40
   Chorismate → 4-Hydroxybenzoate + Pyruvate  (cytosol)
   Genes: ubiC

129. 3,4-Dihydroxy-2-butanone-4-phosphate synthase, EC 4.1.99.12
   D-Ribulose 5-phosphate → 3,4-dihydroxy-2-butanone 4-phosphate + Formate + H+  (cytosol)
   Genes: ribB

130. Riboflavin synthase, EC 2.5.1.78, 2.5.1.9
   4-(1-D-Ribitylamino)-5-aminouracil + 3,4-dihydroxy-2-butanone 4-phosphate → 6,7-Dimethyl-8-(1-D-ribityl)lumazine + 2 H2O + Phosphate  (cytosol)
   Genes: ribE

131. Riboflavin synthase, EC 2.5.1.9
   2 6,7-Dimethyl-8-(1-D-ribityl)lumazine → 4-(1-D-Ribitylamino)-5-aminouracil + Riboflavin  (cytosol)
   Genes: ribH

132. Flavin reductase, EC 1.5.1.30, 1.5.1.41
   H+ + NADPH + Riboflavin → NADP+ + Reduced riboflavin  (cytosol)
   Genes: (cysI and cysJ) or ubiB

133. Flavin reductase (NAD), EC 1.5.1.36, 1.5.1.41
   H+ + NADH + Riboflavin → NAD+ + Reduced riboflavin  (cytosol)
   Genes: ubiB

134. Riboflavin kinase, EC 2.7.1.26
   ATP + Riboflavin → ADP + FMN + H+  (cytosol)
   Genes: ribF

135. DMB synthase
   Riboflavin → 5,6-Dimethylbenzimidazole  (cytosol)
   Genes: cobT

136. 1-Deoxy-D-xylulose kinase, EC 2.7.1
   ATP + 1-deoxy-D-xylulose → ADP + 1-deoxy-D-xylulose 5-phosphate + H+  (cytosol)
   Genes: xylB

137. Erythrose 4-phosphate dehydrogenase, EC 1.2.1.72
   D-Erythrose 4-phosphate + H2O + NAD+ → 4-Phospho-D-erythronate + 2 H+ + NADH  (cytosol)
   Genes: epd

138. Erythronate 4-phosphate (4per) dehydrogenase, EC 1.1.1.290
   4-Phospho-D-erythronate + NAD+ ⇌ H+ + NADH + 2-Oxo-3-hydroxy-4-phosphobutanoate  (cytosol)
   Genes: pdxB

139. FAD reductase, EC 1.5.1.36, 1.5.1.37, 1.5.1.45
   FAD + H+ + NADH → FADH2 + NAD+  (cytosol)
   Genes: ubiB

140. FAD reductase, EC 1.5.1.30, 1.5.1.45
   FAD + H+ + NADPH → FADH2 + NADP+  (cytosol)
   Genes: cysI and cysJ

141. Fe(III) reduction
   FADH2 + 2 Fe3+ → FAD + 2 Fe2+ + 2 H+  (cytosol)
   Genes: ubiB

142. GDP diphosphokinase, EC 2.7.6.5
   ATP + GDP → AMP + H+ + Guanosine 3',5'-bis(diphosphate)  (cytosol)
   Genes: relA or spoT

143. Guanosine-3',5'-bis(diphosphate) 3'-diphosphatase, EC 3.1.7.2
   H2O + Guanosine 3',5'-bis(diphosphate) → GDP + Diphosphate  (cytosol)
   Genes: spoT

144. Glutathione hydralase (periplasmic), EC 3.4.19, 3.4.19.13
   Reduced glutathione + H2O → Cys-Gly + L-Glutamate  (periplasm)
   Genes: ggt

145. GTP cyclohydrolase I, EC 3.5.4.16
   GTP + H2O → 2-Amino-4-hydroxy-6-(erythro-1,2,3-trihydroxypropyl)dihydropteridine triphosphate + Formate + H+  (cytosol)
   Genes: folE

146. Dihydroneopterin triphosphate pyrophosphatase, EC 3.6.1.67
   2-Amino-4-hydroxy-6-(erythro-1,2,3-trihydroxypropyl)dihydropteridine triphosphate + H2O → Dihydroneopterin monophosphate + H+ + Diphosphate  (cytosol)
   Genes: ntpA or mutT

147. Dihydroneopterin monophosphate dephosphorylase, EC 3.6.1, 3.6.1.-
   Dihydroneopterin monophosphate + H2O → Dihydroneopterin + Phosphate  (cytosol)

148. Dihydroneopterin aldolase reversible, EC 4.1.2.25
   Dihydroneopterin → 6-hydroxymethyl dihydropterin + Glycolaldehyde  (cytosol)
   Genes: folB

149. 6-hydroxymethyl-dihydropterin pyrophosphokinase, EC 2.7.6.3
   6-hydroxymethyl dihydropterin + ATP → 6-hydroxymethyl-dihydropterin pyrophosphate + AMP + H+  (cytosol)
   Genes: folK

150. GTP cyclohydrolase II (25drapp), EC 3.5.4.25
   GTP + 3 H2O → 2,5-Diamino-6-(ribosylamino)-4-(3H)-pyrimidinone 5'-phosphate + Formate + 2 H+ + Diphosphate  (cytosol)
   Genes: ribA

151. Diaminohydroxyphosphoribosylaminopryrimidine deaminase (25drapp), EC 3.5.4.26
   2,5-Diamino-6-(ribosylamino)-4-(3H)-pyrimidinone 5'-phosphate + H2O + H+ → 5-Amino-6-(5'-phosphoribosylamino)uracil + Ammonium  (cytosol)
   Genes: ribD

152. 5-amino-6-(5-phosphoribosylamino)uracil reductase, EC 1.1.1.193
   5-Amino-6-(5'-phosphoribosylamino)uracil + H+ + NADPH → 5-Amino-6-(5'-phosphoribitylamino)uracil + NADP+  (cytosol)
   Genes: ribD

153. Pyrimidine phosphatase, EC 3.1.3.-, 3.1.3.104
   5-Amino-6-(5'-phosphoribitylamino)uracil + H2O → 4-(1-D-Ribitylamino)-5-aminouracil + Phosphate  (cytosol)

154. GTP diphosphokinase, EC 2.7.6.5
   ATP + GTP → AMP + Guanosine 3'-diphosphate 5'-triphosphate + H+  (cytosol)
   Genes: relA

155. Guanosine-5'-triphosphate,3'-diphosphate diphosphatase, EC 3.6.1.11, 3.6.1.40
   Guanosine 3'-diphosphate 5'-triphosphate + H2O → H+ + Phosphate + Guanosine 3',5'-bis(diphosphate)  (cytosol)
   Genes: gppA

156. Hydroxyethylthiazole kinase, EC 2.7.1.50
   4-Methyl-5-(2-hydroxyethyl)-thiazole + ATP → 4-Methyl-5-(2-phosphoethyl)-thiazole + ADP + H+  (cytosol)
   Genes: thiM

157. Hydroxymethylpyrimidine kinase (ATP), EC 2.7.1.49
   4-Amino-5-hydroxymethyl-2-methylpyrimidine + ATP → 4-Amino-2-methyl-5-phosphomethylpyrimidine + ADP + H+  (cytosol)
   Genes: thiD or pdxK

158. Isochorismate synthase, EC 5.4.4.2
   Chorismate ⇌ Isochorismate  (cytosol)
   Genes: menF

159. Isochorismatase, EC 3.3.2.1
   H2O + Isochorismate → 2,3-Dihydro-2,3-dihydroxybenzoate + Pyruvate  (cytosol)
   Genes: entB

160. 2,3-dihydro-2,3-dihydroxybenzoate dehydrogenase, EC 1.3.1.28
   2,3-Dihydro-2,3-dihydroxybenzoate + NAD+ → 2,3-Dihydroxybenzoate + H+ + NADH  (cytosol)
   Genes: entA

161. 2,3-dihydroxybenzoate adenylate synthase, EC 2.7.7.58
   2,3-Dihydroxybenzoate + ATP + H+ → (2,3-Dihydroxybenzoyl)adenylate + Diphosphate  (cytosol)
   Genes: entE

162. Enterochelin synthase
   3 (2,3-Dihydroxybenzoyl)adenylate + 3 L-seryl-AMP → 6 AMP + Enterochelin + 9 H+  (cytosol)
   Genes: entD

163. Isochorismate synthase, EC 5.4.4.2
   Chorismate → Isochorismate  (cytosol)
   Genes: entC or menF

164. 3-methyl-2-oxobutanoate hydroxymethyltransferase, EC 2.1.2.11
   3-Methyl-2-oxobutanoate + H2O + 5,10-Methylenetetrahydrofolate → 2-Dehydropantoate + 5,6,7,8-Tetrahydrofolate  (cytosol)
   Genes: panB

165. 2-dehydropantoate 2-reductase, EC 1.1.1.169
   2-Dehydropantoate + H+ + NADPH → NADP+ + (R)-Pantoate  (cytosol)
   Genes: apbA or ilvC or STM2573

166. NAD diphosphatase, EC 3.6.1.22, 3.6.1.9
   H2O + NAD+ → AMP + 2 H+ + NMN  (cytosol)
   Genes: lig or yjaD

167. Nicotinamide-nucleotide adenylyltransferase, EC 2.7.7.1, 2.7.7.18
   ATP + H+ + NMN → NAD+ + Diphosphate  (cytosol)
   Genes: nadD or nadR

168. Nicotinamide-nucleotide amidase, EC 3.5.1.42
   H2O + NMN → Ammonium + Nicotinate D-ribonucleotide  (cytosol)

169. NMN nucleosidase, EC 3.2.2.14
   H2O + NMN → H+ + Nicotinamide + Alpha-D-Ribose 5-phosphate  (cytosol)

170. Nicotinamidase, EC 3.5.1.19
   H2O + Nicotinamide → Nicotinate + Ammonium  (cytosol)
   Genes: pncA

171. NAD kinase, EC 2.7.1.23
   ATP + NAD+ → ADP + H+ + NADP+  (cytosol)
   Genes: yfjB

172. NAD nucleosidase, EC 3.2.2.5, 3.2.2.6, 3.5.1.-
   H2O + NAD+ → ADPribose + H+ + Nicotinamide  (cytosol)

173. NADP phosphatase, EC 3.1.3.-, 3.1.3.1, 3.1.3.2
   H2O + NADP+ → NAD+ + Phosphate  (cytosol)

174. NAD synthase (nh3), EC 6.3.1.5, 6.3.5.1
   ATP + Deamino-NAD+ + Ammonium → AMP + H+ + NAD+ + Diphosphate  (cytosol)
   Genes: nadE

175. Thiamine kinase, EC 2.7.1.89
   ATP + Thiamin → ADP + H+ + Thiamin monophosphate  (cytosol)
   Genes: ycfN

176. FAD reductase, EC 1.5.1.36, 1.5.1.37, 1.5.1.45
   FAD + H+ + NADH → FADH2 + NAD+  (cytosol)
   Genes: hpaC

177. L threonine kinase, EC 2.7.1.177
   ATP + L-Threonine → ADP + H+ + L-Threonine O-3-phosphate  (cytosol)
   Genes: pduX

178. L threonine phosphate decarboxylase, EC 4.1.1.81
   H+ + L-Threonine O-3-phosphate → D-1-Aminopropan-2-ol-O-phosphate + CO2  (cytosol)
   Genes: cobD

179. 1 amino 2 propanol kinase
   R-1-Amino-2-propanol + ATP → ADP + D-1-Aminopropan-2-ol-O-phosphate  (cytosol)

180. Nmn hydrolysis, EC 3.1.3.-, 3.1.3.5
   H2O + NMN → Phosphate + N Ribosylnicotinamide  (extracellular space)
   Genes: ptpS

181. Ribosylnicotinamide kinase, EC 2.7.1.22
   ATP + N Ribosylnicotinamide → ADP + H+ + NMN  (cytosol)
   Genes: nadR

182. 4-Hydroxy-L-threonine kinase, EC 2.7.1
   4-Hydroxy-L-threonine + ATP → ADP + H+ + O-Phospho-4-hydroxy-L-threonine  (cytosol)
   Genes: thrB

183. 2 3 dihydroxybenzoylserine hydrolase
   2,3-dihydroxybenzoylserine + H2O → 2,3-Dihydroxybenzoate + H+ + L-Serine  (cytosol)

184. (L-seryl)adenylate synthase
   ATP + H+ + L-Serine ⇌ Diphosphate + L-seryl-AMP  (cytosol)
   Genes: entF

Subsystem: Cofactor and Prosthetic Group Biosynthesis